# De Novo Triacylglycerol Biosynthesis TG(8:0/17:0/a-15:0) (SMP0037254, PW038157)

Organism: Homo sapiens
Category: Metabolic

## Summary
A triglyceride (TG, triacylglycerol, TAG, or triacylglyceride) is an ester derived from glycerol and three fatty acids. Triglycerides are the main constituents of body fat in humans and other animals, as well as vegetable fat. They are also present in the blood to enable the bidirectional transference of adipose fat and blood glucose from the liver, and are a major component of human skin oils. (Wikipedia) De novo biosynthesis of triglycerides is also known as the phosphatidic acid pathway, and it is mainly associated with the liver and adipose tissue. All membrane-localized enzymes are coloured dark green in the image. First, dihydroxyacetone phosphate (or glycerone phosphate) from glycolysis is used by the cytosolic enzyme glycerol-3-phosphate dehydrogenase [NAD(+)] to synthesize sn-glycerol 3-phosphate. Second, the mitochondrial outer membrane enzyme glycerol-3-phosphate acyltransferase esterifies an acyl-group to the sn-1 position of sn-glycerol 3-phosphate to form 1-acyl-sn-glycerol 3-phosphate (lysophosphatidic acid or LPA). The next three steps are localized to the endoplasmic reticulum membrane. The enzyme 1-acyl-sn-glycerol-3-phosphate acyltransferase converts LPA into phosphatidic acid (1,2-diacyl-sn-glycerol 3-phosphate) by esterifying an acyl-group to the sn-2 position of the glycerol backbone. Next, magnesium-dependent phosphatidate phosphatase catalyzes the conversion of phosphatidic acid into diacylglycerol. Last, the enzyme diacylglycerol O-acyltransferase synthesizes triacylglycerol from diacylglycerol and a fatty acyl-CoA.

## Reactions
1. NADH + Dihydroxyacetone phosphate + Hydrogen Ion => NAD + Glycerol 3-phosphate; catalysed by Glycerol-3-phosphate dehydrogenase [NAD(+)], cytoplasmic (GPD1)
2. Octanoyl-CoA + Glycerol 3-phosphate => Coenzyme A + LPA(8:0/0:0); catalysed by Glycerol-3-phosphate acyltransferase 1, mitochondrial (GPAM)
3. LPA(8:0/0:0) + Heptadecanoyl-CoA => Coenzyme A + PA(8:0/17:0); catalysed by 1-acyl-sn-glycerol-3-phosphate acyltransferase alpha (AGPAT1)
4. Water + PA(8:0/17:0) => Phosphate + DG(8:0/17:0/0:0); catalysed by Phosphatidate phosphatase LPIN1 (LPIN1)
5. Anteisopentadecanoyl-CoA + DG(8:0/17:0/0:0) => TG(8:0/17:0/a-15:0) + Coenzyme A; catalysed by Diacylglycerol O-acyltransferase 1 (DGAT1)

## Linked pathways
Glycolysis via Dihydroxyacetone phosphate

## Proteins
Glycerol-3-phosphate acyltransferase 1, mitochondrial (GPAM, Q9HCL2); Glycerol-3-phosphate dehydrogenase [NAD(+)], cytoplasmic (GPD1, P21695); 1-acyl-sn-glycerol-3-phosphate acyltransferase alpha (AGPAT1, Q99943); Diacylglycerol O-acyltransferase 1 (DGAT1, O75907); Phosphatidate phosphatase LPIN1 (LPIN1, Q14693)

## Metabolites
Anteisopentadecanoyl-CoA; Coenzyme A; DG(8:0/17:0/0:0); Dihydroxyacetone phosphate; Glycerol 3-phosphate; Heptadecanoyl-CoA; Hydrogen Ion; LPA(8:0/0:0); NAD; NADH; Octanoyl-CoA; PA(8:0/17:0); Phosphate; TG(8:0/17:0/a-15:0); Water

## References
PMID 18238778, PMID 21873652, PMID 16214399, PMID 8944226, PMID 24549054, PMID 7772607, PMID 14702039, PMID 17974005